Amino sugar and nucleotide sugar metabolism in Lactobacillus johnsonii 16
Subsystem of Lactobacillus johnsonii 16 (Tjmoutinho/Lactobacillus), a genome-scale metabolic model of Lactobacillus johnsonii 16. It holds 14 reactions and 14 genes.
The model file names no subsystems; reactions are grouped by the subsystem or pathway that their identifiers have in BiGG, VMH, KEGG or MetaCyc, so a group may be only a fragment of its pathway.

1. CDP-3,6-dideoxy-D-glucose 2-epimerase (rxn02975_c), EC 5.1.3.10
   CDPparatose <-> CDPtyvelose  (cytosol)
   Genes: 1033983_._3_._peg_._1513

2. N-Acetyl-D-glucosamine-6-phosphate amidohydrolase (rxn01484_c), EC 3.5.1.25
   H2O + N-Acetyl-D-glucosamine 6-phosphate <-> Acetate + D-Glucosamine phosphate  (cytosol)
   Genes: 1033983_._3_._peg_._377

3. D-glucosamine-6-phosphate aminohydrolase (ketol isomerizing) (rxn00552_c), EC 3.5.99.6
   H2O + D-Glucosamine phosphate -> NH3 + D-fructose-6-phosphate  (cytosol)
   Genes: 1033983_._3_._peg_._530

4. D-Glucosamine 1-phosphate 1,6-phosphomutase (rxn01485_c), EC 5.4.2.10
   D-Glucosamine1-phosphate <-> D-Glucosamine phosphate  (cytosol)
   Genes: 1033983_._3_._peg_._1194

5. N-Acetyl-D-glucosamine 6-phosphate 2-epimerase (rxn01506_c), EC 5.1.3.9
   N-Acetyl-D-glucosamine 6-phosphate <-> N-Acetylmannosamine 6-phosphate  (cytosol)
   Genes: 1033983_._3_._peg_._140

6. ATP:N-acyl-D-mannosamine 6-phosphotransferase (rxn01951_c), EC 2.7.1.60
   ATP + N-Acetyl-D-mannosamine <-> ADP + H+ + N-Acetylmannosamine 6-phosphate  (cytosol)
   Genes: 1033983_._3_._peg_._1798

7. UDP-N-acetylmuramate:NADP+ oxidoreductase (rxn02285_c), EC 1.1.1.158, 1.3.1.98
   NADP + UDP-MurNAc <-> NADPH + H+ + UDP-N-acetylglucosamine enolpyruvate  (cytosol)
   Genes: 1033983_._3_._peg_._1201

8. Phosphoenolpyruvate:UDP-N-acetyl-D-glucosamine 1-carboxyvinyl-transferase (rxn00461_c), EC 2.5.1.7
   UDP-N-acetylglucosamine + Phosphoenolpyruvate <-> Phosphate + UDP-N-acetylglucosamine enolpyruvate  (cytosol)
   Genes: 1033983_._3_._peg_._1769

9. Acetyl-CoA:D-glucosamine-1-phosphate N-acetyltransferase (rxn03638_c), EC 2.3.1.157
   Acetyl-CoA + D-Glucosamine1-phosphate -> CoA + H+ + N-Acetyl-D-glucosamine1-phosphate  (cytosol)
   Genes: 1033983_._3_._peg_._1785 and 1033983_._3_._peg_._1785

10. UTP:N-acetyl-alpha-D-glucosamine-1-phosphate uridylyltransferase (rxn00293_c), EC 2.7.7.23
   UTP + N-Acetyl-D-glucosamine1-phosphate <-> PPi + UDP-N-acetylglucosamine  (cytosol)
   Genes: 1033983_._3_._peg_._1785 and 1033983_._3_._peg_._1785

11. UDP-N-acetyl-D-glucosamine 2-epimerase (rxn00292_c), EC 3.2.1.183, 5.1.3.14
   H2O + UDP-N-acetylglucosamine -> UDP + N-Acetyl-D-mannosamine  (cytosol)
   Genes: 1033983_._3_._peg_._1513

12. UDP-N-acetyl-D-glucosamine 4-epimerase (rxn00295_c), EC 5.1.3.2, 5.1.3.7
   UDP-N-acetylglucosamine <-> UDP-N-acetyl-D-galactosamine  (cytosol)
   Genes: 1033983_._3_._peg_._1303 or 1033983_._3_._peg_._1309 or 1033983_._3_._peg_._814 or 1033983_._3_._peg_._815

13. UDP-N-acetyl-D-glucosamine 2-epimerase (rxn00297_c), EC 5.1.3.14
   UDP-N-acetylglucosamine <-> UDP-N-acetyl-D-mannosamine  (cytosol)
   Genes: 1033983_._3_._peg_._1513

14. ATP:D-galacturonate 1-phosphotransferase (rxn01455_c), EC 2.7.1.44
   ATP + D-Galacturonate <-> ADP + H+ + D-Galacturonate 1-phosphate  (cytosol)
   Genes: 1033983_._3_._peg_._271